One subsystem of Lactobacillus amylovorus GRL 1112 (Tjmoutinho/Lactobacillus), a genome-scale metabolic model of Lactobacillus amylovorus GRL 1112: 12 reactions and 10 genes.
The model file names no subsystems; reactions are grouped by the subsystem or pathway that their identifiers have in BiGG, VMH, KEGG or MetaCyc, so a group may be only a fragment of its pathway.

1. UTP:D-Tagatose 6-phosphate 1-phosphotransferase, EC 2.7.1.11
   UTP + D-Tagatose 6-phosphate ⇌ UDP + H+ + D-Tagatose 1,6-biphosphate  (cytosol)
   Genes: 695560_._3_._peg_._2085 or 695560_._3_._peg_._2086

2. CTP:D-Tagatose 6-phosphate 1-phosphotransferase, EC 2.7.1.11
   CTP + D-Tagatose 6-phosphate ⇌ H+ + CDP + D-Tagatose 1,6-biphosphate  (cytosol)
   Genes: 695560_._3_._peg_._2085 or 695560_._3_._peg_._2086

3. ATP:D-tagatose-6-phosphate 1-phosphotransferase, EC 2.7.1.11, 2.7.1.144, 2.7.1.56
   ATP + D-Tagatose 6-phosphate ⇌ ADP + H+ + D-Tagatose 1,6-biphosphate  (cytosol)
   Genes: 695560_._3_._peg_._1952 or 695560_._3_._peg_._996 or (695560_._3_._peg_._2085 or 695560_._3_._peg_._2086) or 695560_._3_._peg_._1642

4. ITP:D-Tagatose 6-phosphate 1-phosphotransferase, EC 2.7.1.11
   ITP + D-Tagatose 6-phosphate ⇌ H+ + IDP + D-Tagatose 1,6-biphosphate  (cytosol)
   Genes: 695560_._3_._peg_._2085 or 695560_._3_._peg_._2086

5. UDPglucose 4-epimerase, EC 5.1.3.2
   UDP-glucose ⇌ UDP-galactose  (cytosol)
   Genes: 695560_._3_._peg_._1651

6. UTP:alpha-D-galactose-1-phosphate uridylyltransferase, EC 2.7.7.10
   UTP + D-Galactose 1-phosphate ⇌ PPi + UDP-galactose  (cytosol)
   Genes: 695560_._3_._peg_._1641 or 695560_._3_._peg_._1999

7. a-galactosidase (stachyose), EC 3.2.1.22
   H2O + Stachyose → Galactose + Melitose  (cytosol)
   Genes: 695560_._3_._peg_._1633

8. melibiose galactohydrolase, EC 3.2.1.22
   H2O + Melibiose ⇌ D-Glucose + Galactose  (cytosol)
   Genes: 695560_._3_._peg_._1633

9. ATP:D-galactose 1-phosphotransferase, EC 2.7.1.6
   ATP + Galactose ⇌ ADP + H+ + D-Galactose 1-phosphate  (cytosol)
   Genes: 695560_._3_._peg_._1642

10. Raffinose galactohydrolase, EC 3.2.1.22
   H2O + Melitose → Sucrose + Galactose  (cytosol)
   Genes: 695560_._3_._peg_._1633

11. sucrose glucohydrolase, EC 3.2.1.10, 3.2.1.20, 3.2.1.48
   H2O + Sucrose → D-Glucose + D-Fructose  (cytosol)
   Genes: 695560_._3_._peg_._2021

12. rxn03838, EC 3.2.1.22
   H2O + Manninotriose → Galactose + Melibiose  (cytosol)
   Genes: 695560_._3_._peg_._1633

Genes: 695560_._3_._peg_._2085, 695560_._3_._peg_._2086, 695560_._3_._peg_._1952, 695560_._3_._peg_._996, 695560_._3_._peg_._1642, 695560_._3_._peg_._1651, 695560_._3_._peg_._2021, 695560_._3_._peg_._1633, 695560_._3_._peg_._1641, 695560_._3_._peg_._1999

Subsystem: Galactose metabolism